Transport in Achromobacter xylosoxidans
Subsystem of Achromobacter xylosoxidans GCA_001299155.1 (cristalzucsd/Achromobacter_xylosoxidans), a genome-scale metabolic model of Achromobacter xylosoxidans. It holds 40 reactions and 3 genes.
The model file names no subsystems; reactions are grouped by the subsystem or pathway that their identifiers have in BiGG, VMH, KEGG or MetaCyc, so a group may be only a fragment of its pathway.

1. DsbA protein reoxidation reaction (aerobic) (DSBAO1)
   Periplasmic protein disulfide isomerase I (reduced) [periplasm] + Ubiquinone-8 [cytoplasm] => Ubiquinol-8 [cytoplasm] + Periplasmic protein disulfide isomerase I (oxidized) [periplasm]
   Genes: G_CUI92764__46__1 and G_CUI28475__46__1

2. gg4abut transport via diffusion (gg4abuttex)
   Gamma-glutamyl-gamma aminobutyric acid [extracellular] <=> Gamma-glutamyl-gamma aminobutyric acid [periplasm]

3. gg4abut transport via diffusion (gg4abuttpp)
   Gamma-glutamyl-gamma aminobutyric acid [periplasm] <=> Gamma-glutamyl-gamma aminobutyric acid [cytoplasm]

4. acglu transport via diffusion (acglutex)
   N-Acetyl-L-glutamate [extracellular] <=> N-Acetyl-L-glutamate [periplasm]

5. acglu transport via diffusion (acglutpp)
   N-Acetyl-L-glutamate [periplasm] <=> N-Acetyl-L-glutamate [cytoplasm]

6. Ammonia monooxygenase (AMO)
   2 H+ [cytoplasm] + Ammonium [periplasm] + Ubiquinol-8 [cytoplasm] + O2 [periplasm] => H2O [periplasm] + 3 H+ [periplasm] + Ubiquinone-8 [cytoplasm] + Hydroxylamine [periplasm]
   Genes: G_CUI26021__46__1

7. Hydroxylamine transport via diffusion (HAMtpp)
   Hydroxylamine [periplasm] => Hydroxylamine [cytoplasm]

8. glu__D transport via diffusion (glu__Dtex)
   D-Glutamate [extracellular] <=> D-Glutamate [periplasm]

9. glu__D transport via diffusion (glu__Dtpp)
   D-Glutamate [periplasm] <=> D-Glutamate [cytoplasm]

10. Hydroxylamine transport via diffusion (HAMtex)
   Hydroxylamine [extracellular] => Hydroxylamine [periplasm]

11. Dipeptide transport via ABC system gly asp (DIPEPabc13tex)
   ATP [cytoplasm] + H2O [cytoplasm] + Gly asp L [extracellular] => H+ [cytoplasm] + ADP [cytoplasm] + Phosphate [cytoplasm] + Gly asp L [periplasm]

12. Dipeptide transport via diffusion (DIPEPtpp)
   Gly asp L [periplasm] => Gly asp L [cytoplasm]

13. Dipeptide transport via ABC system gly glu (DIPEPabc10tex)
   ATP [cytoplasm] + H2O [cytoplasm] + Gly glu L [extracellular] => H+ [cytoplasm] + ADP [cytoplasm] + Phosphate [cytoplasm] + Gly glu L [periplasm]

14. Dipeptide transport via diffusion (gly_glu__Ltpp)
   Gly glu L [periplasm] => Gly glu L [cytoplasm]

15. Dipeptide transport via ABC system ala gly (DIPEPabc4tex)
   ATP [cytoplasm] + H2O [cytoplasm] + L alanylglycine [extracellular] => H+ [cytoplasm] + ADP [cytoplasm] + Phosphate [cytoplasm] + L alanylglycine [periplasm]

16. L_alagly transport via diffusion (L_alaglytpp)
   L alanylglycine [periplasm] => L alanylglycine [cytoplasm]

17. Dipeptide transport via ABC system gly pro L (DIPEPabc14tex)
   ATP [cytoplasm] + H2O [cytoplasm] + Gly pro L [extracellular] => H+ [cytoplasm] + ADP [cytoplasm] + Phosphate [cytoplasm] + Gly pro L [periplasm]

18. gly_pro__L transport via diffusion (gly_pro__Ltpp)
   Gly pro L [periplasm] => Gly pro L [cytoplasm]

19. Dipeptide transport via ABC system ala asp (DIPEPabc1tex)
   ATP [cytoplasm] + H2O [cytoplasm] + Ala L asp L [extracellular] => H+ [cytoplasm] + ADP [cytoplasm] + Phosphate [cytoplasm] + Ala L asp L [periplasm]

20. ala_L_asp__L transport via diffusion (ala_L_asp__Ltpp)
   Ala L asp L [periplasm] => Ala L asp L [cytoplasm]

21. Dipeptide transport via ABC system ala gln (DIPEPabc2tex)
   ATP [cytoplasm] + H2O [cytoplasm] + Ala Gln [extracellular] => H+ [cytoplasm] + ADP [cytoplasm] + Phosphate [cytoplasm] + Ala Gln [periplasm]

22. ala_L_gln__L transport via diffusion (ala_L_gln__Ltpp)
   Ala Gln [periplasm] => Ala Gln [cytoplasm]

23. Dipeptide transport via ABC system ala glu (DIPEPabc3tex)
   ATP [cytoplasm] + H2O [cytoplasm] + Ala L glu L [extracellular] => H+ [cytoplasm] + ADP [cytoplasm] + Phosphate [cytoplasm] + Ala L glu L [periplasm]

24. ala_L_glu__L transport via diffusion (ala_L_glu__Ltpp)
   Ala L glu L [periplasm] => Ala L glu L [cytoplasm]

25. Dipeptide transport via ABC system ala his (DIPEPabc5tex)
   ATP [cytoplasm] + H2O [cytoplasm] + Ala His [extracellular] => H+ [cytoplasm] + ADP [cytoplasm] + Phosphate [cytoplasm] + Ala His [periplasm]

26. ala_L_his__L transport via diffusion (ala_L_his__Ltpp)
   Ala His [periplasm] => Ala His [cytoplasm]

27. Dipeptide transport via ABC system ala leu (DIPEPabc6tex)
   ATP [cytoplasm] + H2O [cytoplasm] + Ala Leu [extracellular] => H+ [cytoplasm] + ADP [cytoplasm] + Phosphate [cytoplasm] + Ala Leu [periplasm]

28. ala_L_leu__L transport via diffusion (ala_L_leu__Ltpp)
   Ala Leu [periplasm] => Ala Leu [cytoplasm]

29. Dipeptide transport via ABC system ala thr (DIPEPabc7tex)
   ATP [cytoplasm] + H2O [cytoplasm] + Ala L Thr L [extracellular] => H+ [cytoplasm] + ADP [cytoplasm] + Phosphate [cytoplasm] + Ala L Thr L [periplasm]

30. ala_L_Thr__L transport via diffusion (ala_L_Thr__Ltpp)
   Ala L Thr L [periplasm] => Ala L Thr L [cytoplasm]

31. Dipeptide transport via ABC system gly asn (DIPEPabc8tex)
   ATP [cytoplasm] + H2O [cytoplasm] + Gly asn L [extracellular] => H+ [cytoplasm] + ADP [cytoplasm] + Phosphate [cytoplasm] + Gly asn L [periplasm]

32. gly_asn__L transport via diffusion (gly_asn__Ltpp)
   Gly asn L [periplasm] => Gly asn L [cytoplasm]

33. Dipeptide transport via ABC system gly gln (DIPEPabc9tex)
   ATP [cytoplasm] + H2O [cytoplasm] + Gly Gln [extracellular] => H+ [cytoplasm] + ADP [cytoplasm] + Phosphate [cytoplasm] + Gly Gln [periplasm]

34. gly_gln__L transport via diffusion (gly_gln__Ltpp)
   Gly Gln [periplasm] => Gly Gln [cytoplasm]

35. Dipeptide transport via ABC system gly met (DIPEPabc11tex)
   ATP [cytoplasm] + H2O [cytoplasm] + Gly Met [extracellular] => H+ [cytoplasm] + ADP [cytoplasm] + Phosphate [cytoplasm] + Gly Met [periplasm]

36. gly_met__L transport via diffusion (gly_met__Ltpp)
   Gly Met [periplasm] => Gly Met [cytoplasm]

37. Dipeptide transport via ABC system met ala (DIPEPabc12tex)
   ATP [cytoplasm] + H2O [cytoplasm] + Met L ala L [extracellular] => H+ [cytoplasm] + ADP [cytoplasm] + Phosphate [cytoplasm] + Met L ala L [periplasm]

38. met_L_ala__L transport via diffusion (met_L_ala__Ltpp)
   Met L ala L [periplasm] => Met L ala L [cytoplasm]

39. Cytochrome bc1 complex III (bc1com)
   2 H+ [cytoplasm] + Ubiquinol-8 [cytoplasm] + 2 oxidized cytochrome c [periplasm] => 4 H+ [periplasm] + Ubiquinone-8 [cytoplasm] + 2 reduced cytochrome c [periplasm]

40. Cytochrome c oxidase terminal oxidase (CytCOX)
   4 H+ [cytoplasm] + 0.5 O2 [cytoplasm] + 2 reduced cytochrome c [periplasm] => 2 H+ [periplasm] + H2O [cytoplasm] + 2 oxidized cytochrome c [periplasm]

Genes: G_CUI92764__46__1, G_CUI28475__46__1, G_CUI26021__46__1